Shewanella_sp_S8_bc8_testmultiplegenomes (TheMEMOLab/SalmonMicrobialGenomeAtlas_SMGA): Glycerophospholipid metabolism (part 1 of 2)
Organism: Shewanella sp. S8
153 reactions and 27 genes.

reaction | equation | compartment | EC | gene rule | PMID
diacylglycerol kinase (n-C12:0) | 1,2-Diacyl-sn-glycerol (didodecanoyl, n-C12:0) + ATP -> ADP + H+ + 1,2-didodecanoyl-sn-glycerol 3-phosphate | cytosol | - | Shewanella_sp._S8_bc8__testmultiplegenomes.RAST.CDS.3485 | -
CDP-diacylglycerol synthetase (n-C12:0) | CTP + H+ + 1,2-didodecanoyl-sn-glycerol 3-phosphate -> CDP-1,2-didodecanoylglycerol + Diphosphate | cytosol | 2.7.7.41 | Shewanella_sp._S8_bc8__testmultiplegenomes.RAST.CDS.3871 | -
Phosphatidylglycerol synthase (n-C12:0) | CDP-1,2-didodecanoylglycerol + Glycerol 3-phosphate -> CMP + H+ + Phosphatidylglycerophosphate (didodecanoyl, n-C12:0) | cytosol | 2.7.8.5 | Shewanella_sp._S8_bc8__testmultiplegenomes.RAST.CDS.2712 | -
phosphatidylglycerol phosphate phosphatase (n-C14:0) | H2O + Phosphatidylglycerophosphate (didodecanoyl, n-C12:0) -> Phosphatidylglycerol (didodecanoyl, n-C12:0) + phosphate | cytosol | 3.1.3.27 | Shewanella_sp._S8_bc8__testmultiplegenomes.RAST.CDS.2141 or Shewanella_sp._S8_bc8__testmultiplegenomes.RAST.CDS.1273 | -
Phosphatidylserine syntase (n-C12:0) | CDP-1,2-didodecanoylglycerol + L-serine -> CMP + H+ + phosphatidylserine (didodecanoyl, n-C12:0) | cytosol | 2.7.8.8 | Shewanella_sp._S8_bc8__testmultiplegenomes.RAST.CDS.4239 or Shewanella_sp._S8_bc8__testmultiplegenomes.RAST.CDS.3045 | -
Phosphatidylserine decarboxylase (n-C12:0) | H+ + phosphatidylserine (didodecanoyl, n-C12:0) -> CO2 + phosphatidylethanolamine (didodecanoyl, n-C12:0) | cytosol | 4.1.1.65 | Shewanella_sp._S8_bc8__testmultiplegenomes.RAST.CDS.1533 | -
diacylglycerol kinase (n-C14:0) | 1,2-Diacyl-sn-glycerol (ditetradecanoyl, n-C14:0) + ATP -> ADP + H+ + 1,2-ditetradecanoyl-sn-glycerol 3-phosphate | cytosol | - | Shewanella_sp._S8_bc8__testmultiplegenomes.RAST.CDS.3485 | -
CDP-diacylglycerol synthetase (n-C14:0) | CTP + H+ + 1,2-ditetradecanoyl-sn-glycerol 3-phosphate -> CDP-1,2-ditetradecanoylglycerol + Diphosphate | cytosol | 2.7.7.41 | Shewanella_sp._S8_bc8__testmultiplegenomes.RAST.CDS.3871 | -
Phosphatidylglycerol synthase (n-C14:0) | CDP-1,2-ditetradecanoylglycerol + Glycerol 3-phosphate -> CMP + H+ + Phosphatidylglycerophosphate (ditetradecanoyl, n-C14:0) | cytosol | - | Shewanella_sp._S8_bc8__testmultiplegenomes.RAST.CDS.2712 | -
phosphatidylglycerol phosphate phosphatase (n-C14:0) | H2O + Phosphatidylglycerophosphate (ditetradecanoyl, n-C14:0) -> Phosphatidylglycerol (ditetradecanoyl, n-C14:0) + phosphate | cytosol | - | Shewanella_sp._S8_bc8__testmultiplegenomes.RAST.CDS.2141 or Shewanella_sp._S8_bc8__testmultiplegenomes.RAST.CDS.1273 | -
Phosphatidylserine syntase (n-C14:0) | CDP-1,2-ditetradecanoylglycerol + L-serine -> CMP + H+ + phosphatidylserine (ditetradecanoyl, n-C14:0) | cytosol | - | Shewanella_sp._S8_bc8__testmultiplegenomes.RAST.CDS.4239 or Shewanella_sp._S8_bc8__testmultiplegenomes.RAST.CDS.3045 | -
Phosphatidylserine decarboxylase (n-C14:0) | H+ + phosphatidylserine (ditetradecanoyl, n-C14:0) -> CO2 + phosphatidylethanolamine (ditetradecanoyl, n-C14:0) | cytosol | - | Shewanella_sp._S8_bc8__testmultiplegenomes.RAST.CDS.1533 | -
diacylglycerol kinase (n-C14:1) | 1,2-Diacyl-sn-glycerol (ditetradec-7-enoyl, n-C14:1) + ATP -> ADP + H+ + 1,2-ditetradec-7-enoyl-sn-glycerol 3-phosphate | cytosol | - | Shewanella_sp._S8_bc8__testmultiplegenomes.RAST.CDS.3485 | -
CDP-diacylglycerol synthetase (n-C14:1) | CTP + H+ + 1,2-ditetradec-7-enoyl-sn-glycerol 3-phosphate -> CDP-1,2-ditetradec-7-enoylglycerol + Diphosphate | cytosol | 2.7.7.41 | Shewanella_sp._S8_bc8__testmultiplegenomes.RAST.CDS.3871 | -
Phosphatidylglycerol synthase (n-C14:1) | CDP-1,2-ditetradec-7-enoylglycerol + Glycerol 3-phosphate -> CMP + H+ + Phosphatidylglycerophosphate (ditetradec-7-enoyl, n-C14:1) | cytosol | - | Shewanella_sp._S8_bc8__testmultiplegenomes.RAST.CDS.2712 | -
phosphatidylglycerol phosphate phosphatase (n-C14:1) | H2O + Phosphatidylglycerophosphate (ditetradec-7-enoyl, n-C14:1) -> Phosphatidylglycerol (ditetradec-7-enoyl, n-C14:1) + phosphate | cytosol | - | Shewanella_sp._S8_bc8__testmultiplegenomes.RAST.CDS.2141 or Shewanella_sp._S8_bc8__testmultiplegenomes.RAST.CDS.1273 | -
Phosphatidylserine syntase (n-C14:1) | CDP-1,2-ditetradec-7-enoylglycerol + L-serine -> CMP + H+ + phosphatidylserine (ditetradec-7-enoyl, n-C14:1) | cytosol | - | Shewanella_sp._S8_bc8__testmultiplegenomes.RAST.CDS.4239 or Shewanella_sp._S8_bc8__testmultiplegenomes.RAST.CDS.3045 | -
Phosphatidylserine decarboxylase (n-C14:1) | H+ + phosphatidylserine (ditetradec-7-enoyl, n-C14:1) -> CO2 + phosphatidylethanolamine (ditetradec-7-enoyl, n-C14:1) | cytosol | - | Shewanella_sp._S8_bc8__testmultiplegenomes.RAST.CDS.1533 | -
diacylglycerol kinase (n-C16:0) | 1,2-Diacyl-sn-glycerol (dihexadecanoyl, n-C16:0) + ATP -> ADP + H+ + 1,2-dihexadecanoyl-sn-glycerol 3-phosphate | cytosol | 2.7.1.107 | Shewanella_sp._S8_bc8__testmultiplegenomes.RAST.CDS.3485 | -
CDP-diacylglycerol synthetase (n-C16:0) | CTP + H+ + 1,2-dihexadecanoyl-sn-glycerol 3-phosphate -> CDP-1,2-dihexadecanoylglycerol + Diphosphate | cytosol | 2.7.7.41 | Shewanella_sp._S8_bc8__testmultiplegenomes.RAST.CDS.3871 | -
Phosphatidylglycerol synthase (n-C16:0) | CDP-1,2-dihexadecanoylglycerol + Glycerol 3-phosphate -> CMP + H+ + Phosphatidylglycerophosphate (dihexadecanoyl, n-C16:0) | cytosol | 2.7.8.5 | Shewanella_sp._S8_bc8__testmultiplegenomes.RAST.CDS.2712 | -
phosphatidylglycerol phosphate phosphatase (n-C16:0) | H2O + Phosphatidylglycerophosphate (dihexadecanoyl, n-C16:0) -> Phosphatidylglycerol (dihexadecanoyl, n-C16:0) + phosphate | cytosol | 3.1.3.27 | Shewanella_sp._S8_bc8__testmultiplegenomes.RAST.CDS.2141 or Shewanella_sp._S8_bc8__testmultiplegenomes.RAST.CDS.1273 | -
Phosphatidylserine syntase (n-C16:0) | CDP-1,2-dihexadecanoylglycerol + L-serine -> CMP + H+ + phosphatidylserine (dihexadecanoyl, n-C16:0) | cytosol | 2.7.8.8 | Shewanella_sp._S8_bc8__testmultiplegenomes.RAST.CDS.3045 or Shewanella_sp._S8_bc8__testmultiplegenomes.RAST.CDS.4239 | -
Phosphatidylserine decarboxylase (n-C16:0) | H+ + phosphatidylserine (dihexadecanoyl, n-C16:0) -> CO2 + phosphatidylethanolamine (dihexadecanoyl, n-C16:0) | cytosol | 4.1.1.65 | Shewanella_sp._S8_bc8__testmultiplegenomes.RAST.CDS.1533 | -
diacylglycerol kinase (n-C16:1) | 1,2-Diacyl-sn-glycerol (dihexadec-9-enoyl, n-C16:1) + ATP -> ADP + H+ + 1,2-dihexadec-9-enoyl-sn-glycerol 3-phosphate | cytosol | - | Shewanella_sp._S8_bc8__testmultiplegenomes.RAST.CDS.3485 | -
CDP-diacylglycerol synthetase (n-C16:1) | CTP + H+ + 1,2-dihexadec-9-enoyl-sn-glycerol 3-phosphate -> CDP-1,2-dihexadec-9-enoylglycerol + Diphosphate | cytosol | 2.7.7.41 | Shewanella_sp._S8_bc8__testmultiplegenomes.RAST.CDS.3871 | -
Phosphatidylglycerol synthase (n-C16:1) | CDP-1,2-dihexadec-9-enoylglycerol + Glycerol 3-phosphate -> CMP + H+ + Phosphatidylglycerophosphate (dihexadec-9-enoyl, n-C16:1) | cytosol | 2.7.8.5 | Shewanella_sp._S8_bc8__testmultiplegenomes.RAST.CDS.2712 | -
phosphatidylglycerol phosphate phosphatase (n-C16:1) | H2O + Phosphatidylglycerophosphate (dihexadec-9-enoyl, n-C16:1) -> Phosphatidylglycerol (dihexadec-9-enoyl, n-C16:1) + phosphate | cytosol | 3.1.3.27 | Shewanella_sp._S8_bc8__testmultiplegenomes.RAST.CDS.2141 or Shewanella_sp._S8_bc8__testmultiplegenomes.RAST.CDS.1273 | -
Phosphatidylserine syntase (n-C16:1) | CDP-1,2-dihexadec-9-enoylglycerol + L-serine -> CMP + H+ + phosphatidylserine (dihexadec-9-enoyl, n-C16:1) | cytosol | 2.7.8.8 | Shewanella_sp._S8_bc8__testmultiplegenomes.RAST.CDS.3045 or Shewanella_sp._S8_bc8__testmultiplegenomes.RAST.CDS.4239 | -
Phosphatidylserine decarboxylase (n-C16:1) | H+ + phosphatidylserine (dihexadec-9-enoyl, n-C16:1) -> CO2 + phosphatidylethanolamine (dihexadec-9enoyl, n-C16:1) | cytosol | 4.1.1.65 | Shewanella_sp._S8_bc8__testmultiplegenomes.RAST.CDS.1533 | -
diacylglycerol kinase (n-C18:0) | 1,2-Diacyl-sn-glycerol (dioctadecanoyl, n-C18:0) + ATP -> ADP + H+ + 1,2-dioctadecanoyl-sn-glycerol 3-phosphate | cytosol | - | Shewanella_sp._S8_bc8__testmultiplegenomes.RAST.CDS.3485 | -
cardiolipin hydrolase periplasm n C18 0 | H+ + 1,2-dioctadecanoyl-sn-glycerol 3-phosphate + Phosphatidylglycerol (dioctadecanoyl, n-C18:0) -> cardiolipin (tetraoctadecanoyl, n-C18:0) + H2O | cytosol | - | - | -
CDP-diacylglycerol synthetase (n-C18:0) | CTP + H+ + 1,2-dioctadecanoyl-sn-glycerol 3-phosphate -> CDP-1,2-dioctadecanoylglycerol + Diphosphate | cytosol | 2.7.7.41 | Shewanella_sp._S8_bc8__testmultiplegenomes.RAST.CDS.3871 | -
Phosphatidylglycerol synthase (n-C18:0) | CDP-1,2-dioctadecanoylglycerol + Glycerol 3-phosphate -> CMP + H+ + Phosphatidylglycerophosphate (dioctadecanoyl, n-C18:0) | cytosol | 2.7.8.5 | Shewanella_sp._S8_bc8__testmultiplegenomes.RAST.CDS.2712 | -
phosphatidylglycerol phosphate phosphatase (n-C18:0) | H2O + Phosphatidylglycerophosphate (dioctadecanoyl, n-C18:0) -> Phosphatidylglycerol (dioctadecanoyl, n-C18:0) + phosphate | cytosol | 3.1.3.27 | Shewanella_sp._S8_bc8__testmultiplegenomes.RAST.CDS.2141 or Shewanella_sp._S8_bc8__testmultiplegenomes.RAST.CDS.1273 | -
Phosphatidylserine syntase (n-C18:0) | CDP-1,2-dioctadecanoylglycerol + L-serine -> CMP + H+ + phosphatidylserine (dioctadecanoyl, n-C18:0) | cytosol | 2.7.8.8 | Shewanella_sp._S8_bc8__testmultiplegenomes.RAST.CDS.4239 or Shewanella_sp._S8_bc8__testmultiplegenomes.RAST.CDS.3045 | -
Phosphatidylserine decarboxylase (n-C18:0) | H+ + phosphatidylserine (dioctadecanoyl, n-C18:0) -> CO2 + phosphatidylethanolamine (dioctadecanoyl, n-C18:0) | cytosol | 4.1.1.65 | Shewanella_sp._S8_bc8__testmultiplegenomes.RAST.CDS.1533 | -
Phospholipase A1 (phosphatidate, n-C18:0) | H2O + 1,2-dioctadecanoyl-sn-glycerol 3-phosphate -> 2-octadecanoyl-sn-glycerol 3-phosphate + octadecanoate (n-C18:0) | cytosol | - | Shewanella_sp._S8_bc8__testmultiplegenomes.RAST.CDS.1766 | -
Lysophospholipase L2 (2-acylglycerophosphotidate, n-C18:0) | 2-octadecanoyl-sn-glycerol 3-phosphate + H2O -> Glycerol 3-phosphate + 2 H+ + octadecanoate (n-C18:0) | cytosol | 3.1.1.5 | Shewanella_sp._S8_bc8__testmultiplegenomes.RAST.CDS.861 | -
glycerol-3-phosphate acyltransferase (C12:0) | Dodecanoyl-ACP (n-C12:0ACP) + Glycerol 3-phosphate -> 1-acyl-sn-glycerol 3-phosphate(2-) + acyl carrier protein | cytosol | 2.3.1.15 | Shewanella_sp._S8_bc8__testmultiplegenomes.RAST.CDS.1059 or (Shewanella_sp._S8_bc8__testmultiplegenomes.RAST.CDS.462 or Shewanella_sp._S8_bc8__testmultiplegenomes.RAST.CDS.461 or Shewanella_sp._S8_bc8__testmultiplegenomes.RAST.CDS.3617) | -
Lysophospholipase L1 (2-acylglycerophosphotidate, n-C12:0) | 1-acyl-sn-glycerol 3-phosphate(2-) + H2O -> laurate + Glycerol 3-phosphate + H+ | cytosol | - | Shewanella_sp._S8_bc8__testmultiplegenomes.RAST.CDS.861 | -
glycerol-3-phosphate acyltransferase (C14:0) | Glycerol 3-phosphate + Myristoyl-ACP (n-C14:0ACP) -> 1-tetradecanoyl-sn-glycerol 3-phosphate + acyl carrier protein | cytosol | 2.3.1.15 | Shewanella_sp._S8_bc8__testmultiplegenomes.RAST.CDS.1059 | -
1-tetradecanoyl-sn-glycerol 3-phosphate O-acyltransferase (n-C14:0) | 1-tetradecanoyl-sn-glycerol 3-phosphate + Myristoyl-ACP (n-C14:0ACP) -> acyl carrier protein + 1,2-ditetradecanoyl-sn-glycerol 3-phosphate | cytosol | 2.3.1.51 | Shewanella_sp._S8_bc8__testmultiplegenomes.RAST.CDS.1513 | -
hexadecanoyl-ACP[acyl-carrier-protein] transferase | CoA + Palmitoyl-ACP (n-C16:0ACP) <-> acyl carrier protein + Palmitoyl-CoA (n-C16:0CoA) | cytosol | - | Shewanella_sp._S8_bc8__testmultiplegenomes.RAST.CDS.3619 | -
stearyl-ACP[acyl-carrier-protein] transferase | CoA + Octadecanoyl-ACP (n-C18:0ACP) <-> acyl carrier protein + Stearoyl-CoA (n-C18:0CoA) | cytosol | - | Shewanella_sp._S8_bc8__testmultiplegenomes.RAST.CDS.3619 | -
tetradecanoyl-ACP[acyl-carrier-protein] transferase | CoA + Myristoyl-ACP (n-C14:0ACP) <-> acyl carrier protein + Tetradecanoyl-CoA (n-C14:0CoA) | cytosol | - | Shewanella_sp._S8_bc8__testmultiplegenomes.RAST.CDS.3619 | -
stearoyl-1-acylglycerol-3-phosphate O-acyltransferase | 1-octadecanoyl-sn-glycerol 3-phosphate + Stearoyl-CoA (n-C18:0CoA) -> CoA + 1,2-dioctadecanoyl-sn-glycerol 3-phosphate | cytosol | - | - | -
Lysophospholipase L1 (2-acylglycerophosphotidate, n-C14:0) | 1-tetradecanoyl-sn-glycerol 3-phosphate + H2O -> Glycerol 3-phosphate + H+ + tetradecanoate (n-C14:0) | cytosol | - | Shewanella_sp._S8_bc8__testmultiplegenomes.RAST.CDS.861 | -
glycerol-3-phosphate acyltransferase (C14:1) | Glycerol 3-phosphate + cis-tetradec-7-enoyl-[acyl-carrier protein] (n-C14:1) -> 1-tetradec-7-enoyl-sn-glycerol 3-phosphate + acyl carrier protein | cytosol | 2.3.1.15 | Shewanella_sp._S8_bc8__testmultiplegenomes.RAST.CDS.1059 or (Shewanella_sp._S8_bc8__testmultiplegenomes.RAST.CDS.462 or Shewanella_sp._S8_bc8__testmultiplegenomes.RAST.CDS.461 or Shewanella_sp._S8_bc8__testmultiplegenomes.RAST.CDS.3617) | -
Lysophospholipase L1 (2-acylglycerophosphotidate, n-C14:1) | 1-tetradec-7-enoyl-sn-glycerol 3-phosphate + H2O -> Glycerol 3-phosphate + H+ + tetradecenoate (n-C14:1) | cytosol | - | Shewanella_sp._S8_bc8__testmultiplegenomes.RAST.CDS.861 | -
glycerol-3-phosphate acyltransferase (C16:0) | Glycerol 3-phosphate + Palmitoyl-ACP (n-C16:0ACP) -> 1-hexadecanoyl-sn-glycerol 3-phosphate + acyl carrier protein | cytosol | 2.3.1.15 | Shewanella_sp._S8_bc8__testmultiplegenomes.RAST.CDS.1059 or (Shewanella_sp._S8_bc8__testmultiplegenomes.RAST.CDS.462 or Shewanella_sp._S8_bc8__testmultiplegenomes.RAST.CDS.461 or Shewanella_sp._S8_bc8__testmultiplegenomes.RAST.CDS.3617) | -
Lysophospholipase L1 (2-acylglycerophosphotidate, n-C16:0) | 1-hexadecanoyl-sn-glycerol 3-phosphate + H2O -> Glycerol 3-phosphate + H+ + Hexadecanoate (n-C16:0) | cytosol | - | Shewanella_sp._S8_bc8__testmultiplegenomes.RAST.CDS.861 | -
glycerol-3-phosphate acyltransferase (C16:1) | Glycerol 3-phosphate + cis-hexadec-9-enoyl-[acyl-carrier protein] (n-C16:1) -> 1-hexadec-9-enoyl-sn-glycerol 3-phosphate + acyl carrier protein | cytosol | 2.3.1.15 | Shewanella_sp._S8_bc8__testmultiplegenomes.RAST.CDS.1059 | -
Lysophospholipase L1 (2-acylglycerophosphotidate, n-C16:1) | 1-hexadec-9-enoyl-sn-glycerol 3-phosphate + H2O -> Glycerol 3-phosphate + H+ + Hexadecenoate (n-C16:1) | cytosol | - | Shewanella_sp._S8_bc8__testmultiplegenomes.RAST.CDS.861 | -
glycerol-3-phosphate acyltransferase (C18:0) | Glycerol 3-phosphate + Octadecanoyl-ACP (n-C18:0ACP) -> 1-octadecanoyl-sn-glycerol 3-phosphate + acyl carrier protein | cytosol | 2.3.1.15 | Shewanella_sp._S8_bc8__testmultiplegenomes.RAST.CDS.1059 | -
Lysophospholipase L1 (2-acylglycerophosphotidate, n-C18:0) | 1-octadecanoyl-sn-glycerol 3-phosphate + H2O -> Glycerol 3-phosphate + H+ + octadecanoate (n-C18:0) | cytosol | - | Shewanella_sp._S8_bc8__testmultiplegenomes.RAST.CDS.861 | -
glycerol-3-phosphate acyltransferase (C18:1) | Glycerol 3-phosphate + cis-octadec-11-enoyl-[acyl-carrier protein] (n-C18:1) -> 1-octadec-11-enoyl-sn-glycerol 3-phosphate + acyl carrier protein | cytosol | 2.3.1.15 | Shewanella_sp._S8_bc8__testmultiplegenomes.RAST.CDS.1059 | -
1-octadec-7-enoyl-sn-glycerol 3-phosphate O-acyltransferase (n-C18:1) | 1-octadec-11-enoyl-sn-glycerol 3-phosphate + cis-octadec-11-enoyl-[acyl-carrier protein] (n-C18:1) -> acyl carrier protein + 1,2-dioctadec-11-enoyl-sn-glycerol 3-phosphate | cytosol | 2.3.1.51 | Shewanella_sp._S8_bc8__testmultiplegenomes.RAST.CDS.1513 | -
CDP-diacylglycerol synthetase (n-C18:1) | CTP + H+ + 1,2-dioctadec-11-enoyl-sn-glycerol 3-phosphate -> CDP-1,2-dioctadec-11-enoylglycerol + Diphosphate | cytosol | 2.7.7.41 | Shewanella_sp._S8_bc8__testmultiplegenomes.RAST.CDS.3871 | -
Phosphatidylglycerol synthase (n-C18:1) | CDP-1,2-dioctadec-11-enoylglycerol + Glycerol 3-phosphate -> CMP + H+ + Phosphatidylglycerophosphate (dioctadec-11-enoyl, n-C18:1) | cytosol | 2.7.8.5 | Shewanella_sp._S8_bc8__testmultiplegenomes.RAST.CDS.2712 | -
phosphatidylglycerol phosphate phosphatase (n-C18:1) | H2O + Phosphatidylglycerophosphate (dioctadec-11-enoyl, n-C18:1) -> Phosphatidylglycerol (dioctadec-11-enoyl, n-C18:1) + phosphate | cytosol | 3.1.3.27 | Shewanella_sp._S8_bc8__testmultiplegenomes.RAST.CDS.2141 or Shewanella_sp._S8_bc8__testmultiplegenomes.RAST.CDS.1273 | -
Phosphatidylserine syntase (n-C18:1) | CDP-1,2-dioctadec-11-enoylglycerol + L-serine -> CMP + H+ + phosphatidylserine (dioctadec-11-enoyl, n-C18:1) | cytosol | 2.7.8.8 | Shewanella_sp._S8_bc8__testmultiplegenomes.RAST.CDS.4239 or Shewanella_sp._S8_bc8__testmultiplegenomes.RAST.CDS.3045 | -
Phosphatidylserine decarboxylase (n-C18:1) | H+ + phosphatidylserine (dioctadec-11-enoyl, n-C18:1) -> CO2 + phosphatidylethanolamine (dioctadec-11-enoyl, n-C18:1) | cytosol | 4.1.1.65 | Shewanella_sp._S8_bc8__testmultiplegenomes.RAST.CDS.1533 | -
Lysophospholipase L1 (2-acylglycerophosphotidate, n-C18:1) | 1-octadec-11-enoyl-sn-glycerol 3-phosphate + H2O -> Glycerol 3-phosphate + H+ + octadecenoate (n-C18:1) | cytosol | - | Shewanella_sp._S8_bc8__testmultiplegenomes.RAST.CDS.861 | -
anteisopentadecanoyl-glycerol-3-phosphate O-acyltransferase | fa4coa,Anteiso-C15:0 CoA Anteisopentadecanoyl-CoA + Glycerol 3-phosphate + H+ -> 1-anteisopentadecanoyl-sn-glycerol 3-phosphate (12-methyl-tetradecanoyl, anteiso-C15) + CoA | cytosol | - | Shewanella_sp._S8_bc8__testmultiplegenomes.RAST.CDS.1059 | -
anteisoheptadecanoyl-glycerol-3-phosphate O-acyltransferase | fa12coa,Anteiso-C17:0 CoA Anteisoheptadecanoyl-CoA + Glycerol 3-phosphate -> 1-anteisoheptadecanoyl-sn-glycerol 3-phosphate (14-methyl-hexadecanoyl, anteiso-C17) + CoA | cytosol | - | Shewanella_sp._S8_bc8__testmultiplegenomes.RAST.CDS.1059 | -
isotetradecanoyl-glycerol-3-phosphate O-acyltransferase | Glycerol 3-phosphate + H+ + fa1coa,Iso-C14:0 CoA Isotetradecanoyl-CoA -> 1-isotetradecanoyl-sn-glycerol 3-phosphate (12-methyl-tridecanoyl, iso-C14) + CoA | cytosol | - | Shewanella_sp._S8_bc8__testmultiplegenomes.RAST.CDS.1059 | -
isopentadecanoyl-glycerol-3-phosphate O-acyltransferase | Glycerol 3-phosphate + H+ + fa3coa,Iso-C15:0 CoA Isopentadecanoyl-CoA -> 1-isopentadecanoyl-sn-glycerol 3-phosphate (13-methyl-tetradecanoyl, iso-C15) + CoA | cytosol | - | Shewanella_sp._S8_bc8__testmultiplegenomes.RAST.CDS.1059 | -
isohexadecanoyl-glycerol-3-phosphate O-acyltransferase | Glycerol 3-phosphate + H+ + fa6coa,Iso-C16:0 CoA Isohexadecanoyl-CoA -> 1-isohexadecanoyl-sn-glycerol 3-phosphate (14-methyl-pentadecanoyl, iso-C16) + CoA | cytosol | - | Shewanella_sp._S8_bc8__testmultiplegenomes.RAST.CDS.1059 | -
isoheptadecanoyl-glycerol-3-phosphate O-acyltransferase | Glycerol 3-phosphate + fa11coa, Iso-C17:0 CoA Isoheptadecanoyl-CoA -> 1-isoheptadecanoyl-sn-glycerol 3-phosphate (15-methyl-hexadecanoyl, iso-C17) + CoA | cytosol | - | Shewanella_sp._S8_bc8__testmultiplegenomes.RAST.CDS.1059 | -
Glycerol-3-Phosphate Dehydrogenase (NAD) | Glycerol 3-phosphate + NAD+ <-> Dihydroxyacetone phosphate + H+ + NADH | cytosol | 1.1.1.8, 1.1.1.94 | Shewanella_sp._S8_bc8__testmultiplegenomes.RAST.CDS.779 | -
Alkaline Phosphatase | Dihydroxyacetone phosphate + H2O -> glycerone + phosphate | cytosol | 3.1.3, 3.1.3.1, 3.1.3.2 | Shewanella_sp._S8_bc8__testmultiplegenomes.RAST.CDS.2980 or Shewanella_sp._S8_bc8__testmultiplegenomes.RAST.CDS.24 | -
glycerol-3-phosphate dehydrogenase (NADP) | Glycerol 3-phosphate + NADP+ -> Dihydroxyacetone phosphate + H+ + NADPH | cytosol | 1.1.1.94 | Shewanella_sp._S8_bc8__testmultiplegenomes.RAST.CDS.779 | -
glycerol-3-phosphate dehydrogenase (ubiquinone-8) | Glycerol 3-phosphate + Ubiquinone-8 -> Dihydroxyacetone phosphate + Ubiquinol-8 | cytosol | - | Shewanella_sp._S8_bc8__testmultiplegenomes.RAST.CDS.4407 | -
glycerol-3-phosphate dehydrogenase (menaquinone-8) | Glycerol 3-phosphate + Menaquinone 8 -> Dihydroxyacetone phosphate + Menaquinol 8 | cytosol | - | Shewanella_sp._S8_bc8__testmultiplegenomes.RAST.CDS.4407 | -
glycerol-3-phosphate dehydrogenase (demethylmenaquinone-8) | 2-Demethylmenaquinone 8 + Glycerol 3-phosphate -> 2-Demethylmenaquinol 8 + Dihydroxyacetone phosphate | cytosol | 1.1.99.5 | Shewanella_sp._S8_bc8__testmultiplegenomes.RAST.CDS.4407 | -
glycerol 3 phosphate dehydrogenase FAD irreversible | FAD + Glycerol 3-phosphate -> Dihydroxyacetone phosphate + FADH2 | cytosol | - | Shewanella_sp._S8_bc8__testmultiplegenomes.RAST.CDS.4407 | -
anteisopentadecanoyl-CDPdiacylglycerolsn-glycerol-3-phosphate 3-phosphatidyltransferase | CDP-1,2-dianteisopentadecanoylglycerol (12-methyl-tetradecanoyl, anteiso-C15) + Glycerol 3-phosphate -> CMP + H+ + Phosphatidylglycerophosphate (12-methyl-tetradecanoyl, anteiso-C15) | cytosol | - | Shewanella_sp._S8_bc8__testmultiplegenomes.RAST.CDS.2712 | -
anteisopentadecanoyl-Phosphatidylglycerophosphate phosphohydrolase | H2O + Phosphatidylglycerophosphate (12-methyl-tetradecanoyl, anteiso-C15) -> Phosphatidylglycerol (12-methyl-tetradecanoyl, anteiso-C15) + phosphate | cytosol | - | Shewanella_sp._S8_bc8__testmultiplegenomes.RAST.CDS.2141 or Shewanella_sp._S8_bc8__testmultiplegenomes.RAST.CDS.1273 | -